One subsystem of Automatically generated from KEGG database (sysbiomics/Limosilactobacillus_reuteri_KUB_AC5-GSMM), a genome-scale metabolic model of an organism or community that the file does not name: 16 reactions and 9 genes.

reaction | equation | compartment | EC | gene rule | PMID
5,10-Methylenetetrahydrofolate:glycine hydroxymethyltransferase | H2O + Glycine + 5,10-Methylenetetrahydrofolate ⇌ L-Serine + Tetrahydrofolate | system | 2.1.2.1 | LAR_0445 | -
5,6,7,8-tetrahydrofolate:NAD+ oxidoreductase | NAD+ + Tetrahydrofolate ⇌ NADH + H+ + Dihydrofolate | system | 1.5.1.3 | LAR_0740 | -
5,6,7,8-tetrahydrofolate:NADP+ oxidoreductase | NADP+ + Tetrahydrofolate ⇌ NADPH + H+ + Dihydrofolate | system | 1.5.1.3 | LAR_0740 | -
5,10-Methylenetetrahydrofolate:dUMP C-methyltransferase | 5,10-Methylenetetrahydrofolate + dUMP ⇌ dTMP + Dihydrofolate | system | 2.1.1.45 | LAR_0739 | -
dihydrofolate:NAD+ oxidoreductase | NAD+ + Dihydrofolate ⇌ NADH + H+ + Folate | system | 1.5.1.3 | LAR_0740 | -
5,6,7,8-tetrahydrofolate:NAD+ oxidoreductase | 2 NAD+ + Tetrahydrofolate ⇌ 2 NADH + 2 H+ + Folate | system | 1.5.1.3 | LAR_0740 | -
5,6,7,8-tetrahydrofolate:NADP+ oxidoreductase | 2 NADP+ + Tetrahydrofolate ⇌ 2 NADPH + 2 H+ + Folate | system | 1.5.1.3 | LAR_0740 | -
dihydrofolate:NADP+ oxidoreductase | NADP+ + Dihydrofolate ⇌ NADPH + H+ + Folate | system | 1.5.1.3 | LAR_0740 | -
Formate:tetrahydrofolate ligase (ADP-forming) | ATP + Formate + Tetrahydrofolate ⇌ ADP + Orthophosphate + 10-Formyltetrahydrofolate | system | 6.3.4.3 | LAR_0125 | -
5,10-Methenyltetrahydrofolate 5-hydrolase (decyclizing) | H2O + 5,10-Methenyltetrahydrofolate ⇌ H+ + 10-Formyltetrahydrofolate | system | 3.5.4.9 | LAR_1116 | -
10-Formyltetrahydrofolate:L-methionyl-tRNA N-formyltransferase | 10-Formyltetrahydrofolate + L-Methionyl-tRNA ⇌ Tetrahydrofolate + N-Formylmethionyl-tRNA | system | 2.1.2.9 | LAR_1105 | -
10-formyltetrahydrofolate:5'-phosphoribosylglycinamide formyltransferase | 10-Formyltetrahydrofolate + 5'-Phosphoribosylglycinamide ⇌ Tetrahydrofolate + 5'-Phosphoribosyl-N-formylglycinamide | system | 2.1.2.2 | LAR_0137 | -
rxn03005 | H2O + 5,10-Methenyltetrahydrofolate + 5'-Phosphoribosylglycinamide ⇌ Tetrahydrofolate + 5'-Phosphoribosyl-N-formylglycinamide | system | 2.1.2.2 | LAR_0137 | -
10-Formyltetrahydrofolate:5'-phosphoribosyl-5-amino-4-imidazolecarboxamide formyltransferase | 10-Formyltetrahydrofolate + 1-(5'-Phosphoribosyl)-5-amino-4-imidazolecarboxamide ⇌ Tetrahydrofolate + 1-(5'-Phosphoribosyl)-5-formamido-4-imidazolecarboxamide | system | 2.1.2.3 | LAR_0138 | -
5,10-methylenetetrahydrofolate:NADP+ oxidoreductase | NADP+ + 5,10-Methylenetetrahydrofolate ⇌ NADPH + 5,10-Methenyltetrahydrofolate | system | 1.5.1.5 | LAR_1116 | -
5-Formyltetrahydrofolate cyclo-ligase (ADP-forming) | ATP + H+ + Folinic acid ⇌ ADP + Orthophosphate + 5,10-Methenyltetrahydrofolate | system | 6.3.3.2 | LAR_1142 | -

Subsystem: One carbon pool by folate